One subsystem of KBase model GCF_000013125.1, a genome-scale metabolic model of Anaplasma phagocytophilum str. HZ: 6 reactions and 7 genes.
The model file names no subsystems; reactions are grouped by the subsystem or pathway that their identifiers have in BiGG, VMH, KEGG or MetaCyc, so a group may be only a fragment of its pathway.

1. Cadmium-translocating P-type ATPase, EC 3.6.3.3, 3.6.3.46, 3.A.3.-.-
   H2O [cytosol] + ATP [cytosol] + Cd2+ [cytosol] -> ADP [cytosol] + Phosphate [cytosol] + H+ [cytosol] + Cd2+ [extracellular space]
   Genes: APH_RS03470

2. phosphate-transporting ATPase, EC 3.6.3.27, 3.A.1.7.-, 7.3.2.1
   H2O [cytosol] + ATP [cytosol] + Phosphate [extracellular space] <-> ADP [cytosol] + 2 Phosphate [cytosol] + H+ [cytosol]
   Genes: APH_RS01375 and APH_RS04200 and APH_RS01615 and APH_RS04165

3. zinc transport via ABC system, EC 3.A.1.15.-, 7.2.2.s
   H2O [cytosol] + ATP [cytosol] + Zn2+ [extracellular space] -> ADP [cytosol] + Phosphate [cytosol] + Zn2+ [cytosol] + H+ [cytosol]
   Genes: APH_RS03890 and APH_RS03885

4. ATP phosphohydrolase (ferric-ion-transporting), EC 3.6.3.30, 7.2.2.e
   H2O [cytosol] + ATP [cytosol] + fe3 [extracellular space] -> ADP [cytosol] + Phosphate [cytosol] + H+ [cytosol] + fe3 [cytosol]

5. Mercury (Hg+2) ABC transporter
   H2O [cytosol] + ATP [cytosol] + Hg2+ [cytosol] -> ADP [cytosol] + Phosphate [cytosol] + H+ [cytosol] + Hg2+ [extracellular space]
   Genes: APH_RS03470

6. Hydrogen sulfide oxidation
   Sulfate + H+ -> 2 O2 + H2S  (cytosol)

Genes: APH_RS03470, APH_RS01375, APH_RS04200, APH_RS01615, APH_RS04165, APH_RS03890, APH_RS03885

Subsystem: Inorganic Ion Transport and Metabolism